A KEGG organism pathway
Organism: Pseudomonas nanhaiensis (Prokaryotes > Bacteria > other Gammaproteobacteria > Halopseudomonas)
Derived from the reference map by orthology, which does not show that the pathway is active here.
Only part of this genome's gene assignments is listed here. (part 6 of 7)

Further reactions
- L-erythro-4-Hydroxyglutamate <=> L-4-Hydroxyglutamate semialdehyde. L-erythro-4-Hydroxyglutamate + NADH + H+ <=> L-4-Hydroxyglutamate semialdehyde + NAD+ + H2O (R05051, EC 1.2.1.88). Catalysed by RHH-type transcriptional regulator, proline utilization regulon repressor / proline dehydrogenase / delta 1-pyrroline-5-carboxylate dehydrogenase: putA.
- Hydroxypyruvate <=> 2-Hydroxy-3-oxopropanoate (R01394, EC 5.3.1.22). Catalysed by hydroxypyruvate isomerase: KEM63_04485.
- Acetate <=> Acetyl adenylate. ATP + Acetate <=> Diphosphate + Acetyl adenylate (R00316, EC 6.2.1.1). Catalysed by acetyl-CoA synthetase: acs.
- Acetyl adenylate <=> Acetyl-CoA. Acetyl adenylate + CoA <=> AMP + Acetyl-CoA (R00236, EC 6.2.1.1). Catalysed by acetyl-CoA synthetase: acs.
- Acetaldehyde <=> Acetate. Acetaldehyde + NAD+ + H2O <=> Acetate + NADH + H+ (R00710, EC 1.2.1.3). Catalysed by aldehyde dehydrogenase (NAD+): KEM63_07855.
- Pyruvate <=> Acetyl-CoA. Pyruvate + CoA + NAD+ <=> Acetyl-CoA + CO2 + NADH + H+ (R00209, EC 1.2.1.104). Catalysed by pyruvate dehydrogenase E1 component: aceE (KEM63_03650); dihydrolipoyl dehydrogenase: lpdA; pyruvate dehydrogenase E2 component (dihydrolipoyllysine-residue acetyltransferase): aceF (KEM63_03645).
- D-Alanine <=> D-Alanyl-D-alanine. ATP + 2 D-Alanine <=> ADP + Orthophosphate + D-Alanyl-D-alanine (R01150, EC 6.3.2.4). Catalysed by D-alanine-D-alanine ligase: KEM63_03270.
- Pyruvate <=> Mercaptopyruvate. Mercaptopyruvate + Thioredoxin <=> Hydrogen sulfide + Pyruvate + Thioredoxin disulfide (R03105, EC 2.8.1.2). Catalysed by thiosulfate/3-mercaptopyruvate sulfurtransferase: KEM63_03850.
- L-Cysteine <=> D-Cysteine (R00903, EC 5.1.1.10). Catalysed by amino-acid racemase: KEM63_13530.
- L-Cysteine + [Enzyme]-cysteine <=> [Enzyme]-S-sulfanylcysteine. [Enzyme]-cysteine + L-Cysteine <=> [Enzyme]-S-sulfanylcysteine + L-Alanine (R07460, EC 2.8.1.7). Catalysed by cysteine desulfurase: KEM63_03005.
- Phosphoenolpyruvate <=> Pyruvate. Nucleoside triphosphate + Pyruvate <=> NDP + Phosphoenolpyruvate (R02320, EC 2.7.1.40). Catalysed by pyruvate kinase: pyk.
- Oxaloacetate <=> L-Aspartate. L-Aspartate + H2O + Oxygen <=> Oxaloacetate + Ammonia + Hydrogen peroxide (R00357, EC 1.4.3.16). Catalysed by L-aspartate oxidase: nadB.
- Oxaloacetate <=> Pyruvate. Oxaloacetate + 2 Sodium cation <=> Pyruvate + CO2 + 2 Sodium cation (R12212, EC 7.2.4.2). Catalysed by oxaloacetate decarboxylase (Na+ extruding) subunit alpha: oadA (KEM63_11585); carboxybiotin decarboxylase: KEM63_11580.
- Glyoxylate <=> Glycolate. Glycolate + NAD+ <=> Glyoxylate + NADH + H+ (R00717, EC 1.1.1.29). Catalysed by glycerate dehydrogenase: KEM63_14065.
- 2-Oxoglutarate <=> Succinyl-CoA. 2-Oxoglutarate + CoA + NAD+ <=> Succinyl-CoA + CO2 + NADH + H+ (R08549, EC 1.2.1.105). Catalysed by 2-oxoglutarate dehydrogenase E1 component: KEM63_06075; dihydrolipoyl dehydrogenase: lpdA; 2-oxoglutarate dehydrogenase E2 component (dihydrolipoamide succinyltransferase): odhB.
- L-Glutamine <=> D-Glutamine (R00579, EC 5.1.1.10). Catalysed by amino-acid racemase: KEM63_13530.
- 5'-Methylthioadenosine <=> 5'-S-Methyl-5'-thioinosine. 5'-Methylthioadenosine + H2O <=> 5'-S-Methyl-5'-thioinosine + Ammonia (R09660, EC 3.5.4.31). Catalysed by 5-methylthioadenosine/S-adenosylhomocysteine deaminase: KEM63_10965.
- 5'-S-Methyl-5'-thioinosine <=> S-Methyl-5-thio-D-ribose 1-phosphate. 5'-S-Methyl-5'-thioinosine + Orthophosphate <=> Hypoxanthine + S-Methyl-5-thio-D-ribose 1-phosphate (R09668, EC 2.4.2.44). Catalysed by 5'-methylthioinosine phosphorylase: KEM63_09070.
- 2-Methylpropanoyl-CoA <=> 2-Methylprop-2-enoyl-CoA. 2-Methylpropanoyl-CoA + Acceptor <=> 2-Methylprop-2-enoyl-CoA + Reduced acceptor (R02661, EC 1.3.8.7). Catalysed by acyl-CoA dehydrogenase: KEM63_05000, KEM63_05480, KEM63_08605.
- 2-Methylprop-2-enoyl-CoA <=> (S)-3-Hydroxyisobutyryl-CoA. 2-Methylprop-2-enoyl-CoA + H2O <=> (S)-3-Hydroxyisobutyryl-CoA (R04224, EC 4.2.1.17). Catalysed by 3-hydroxyacyl-CoA dehydrogenase / enoyl-CoA hydratase / 3-hydroxybutyryl-CoA epimerase / enoyl-CoA isomerase: fadB.
- (S)-Methylmalonate semialdehyde <=> Propanoyl-CoA. (S)-Methylmalonate semialdehyde + CoA + NAD+ <=> Propanoyl-CoA + CO2 + NADH + H+ (R00935, EC 1.2.1.27). Catalysed by malonate-semialdehyde dehydrogenase (acetylating) / methylmalonate-semialdehyde dehydrogenase: KEM63_00695.
- (S)-Methylmalonate semialdehyde <=> Methylmalonate. (S)-Methylmalonate semialdehyde + NAD+ + H2O <=> Methylmalonate + NADH + H+ (R03869, EC 1.2.1.3). Catalysed by aldehyde dehydrogenase (NAD+): KEM63_07855.
- (S)-Methylmalonate semialdehyde <=> L-3-Aminoisobutanoate. L-Alanine + (S)-Methylmalonate semialdehyde <=> Pyruvate + L-3-Aminoisobutanoate (R04187, EC 2.6.1.18). Catalysed by beta-alanine--pyruvate transaminase: KEM63_00700.
- D-Phenylalanine <=> Phenylpyruvate. D-Phenylalanine + H2O + Quinone <=> Phenylpyruvate + Ammonia + Hydroquinone (R01374, EC 1.4.5.1). Catalysed by D-amino-acid dehydrogenase: KEM63_00295.
- 2-Phenylacetamide <=> Phenylacetic acid. 2-Phenylacetamide + H2O <=> Phenylacetic acid + Ammonia (R02540, EC 3.5.1.4). Catalysed by amidase: KEM63_03520, KEM63_15585.
- L-Phenylalanine <=> 2-Phenylacetamide. L-Phenylalanine + Oxygen <=> 2-Phenylacetamide + CO2 (R00698, EC 1.11.1.21). Catalysed by catalase-peroxidase: katG (KEM63_06630).
- (S)-4-Hydroxymandelate <=> 4-Hydroxyphenylglyoxylate. (S)-4-Hydroxymandelate + Oxygen <=> 4-Hydroxyphenylglyoxylate + Hydrogen peroxide (R06633, EC 1.1.3.46). Catalysed by 4-hydroxymandelate oxidase: KEM63_07345.
- 4-Coumaryl alcohol <=> p-Hydroxyphenyl lignin (R04007, EC 1.11.1.21). Catalysed by catalase-peroxidase: katG.
- Coniferyl alcohol <=> Guaiacyl lignin (R02596, EC 1.11.1.21). Catalysed by catalase-peroxidase: katG.
- Sinapyl alcohol <=> Syringyl lignin (R03919, EC 1.11.1.21). Catalysed by catalase-peroxidase: katG.
- Itaconate <=> Itaconyl-CoA. ATP + Itaconate + CoA <=> ADP + Orthophosphate + Itaconyl-CoA (R02404, EC 6.2.1.5). Catalysed by succinyl-CoA synthetase alpha subunit: sucD; succinyl-CoA synthetase beta subunit: sucC.
- D-Fructose 6-phosphate <=> D-Fructose 1,6-bisphosphate. Diphosphate + D-Fructose 6-phosphate <=> Orthophosphate + D-Fructose 1,6-bisphosphate (R00764, EC 2.7.1.90). Catalysed by ATP-dependent phosphofructokinase / diphosphate-dependent phosphofructokinase: KEM63_04075.
- GTP <=> GMP. GTP + H2O <=> GMP + Diphosphate (R00426, EC 3.6.1.9). Catalysed by nucleoside triphosphate diphosphatase: mazG.
- GTP <=> Guanosine 3'-diphosphate 5'-triphosphate. ATP + GTP <=> AMP + Guanosine 3'-diphosphate 5'-triphosphate (R00429, EC 2.7.6.5). Catalysed by GTP pyrophosphokinase: relA (KEM63_12985); GTP diphosphokinase / guanosine-3',5'-bis(diphosphate) 3'-diphosphatase: spoT (KEM63_16405).
- Guanosine 3'-diphosphate 5'-triphosphate <=> Guanosine 3',5'-bis(diphosphate). Guanosine 3'-diphosphate 5'-triphosphate + H2O <=> Guanosine 3',5'-bis(diphosphate) + Orthophosphate (R03409, EC 3.6.1.11, 3.6.1.40). Catalysed by exopolyphosphatase / guanosine-5'-triphosphate,3'-diphosphate pyrophosphatase: ppx (KEM63_00995).
- Guanosine 3',5'-bis(diphosphate) <=> GDP. Guanosine 3',5'-bis(diphosphate) + H2O <=> GDP + Diphosphate (R00336, EC 3.1.7.2). Catalysed by GTP diphosphokinase / guanosine-3',5'-bis(diphosphate) 3'-diphosphatase: spoT.
- GDP <=> GTP. GTP + Pyruvate <=> GDP + Phosphoenolpyruvate (R00430, EC 2.7.1.40). Catalysed by pyruvate kinase: pyk.
- GTP <=> 3',5'-Cyclic GMP. GTP <=> 3',5'-Cyclic GMP + Diphosphate (R00434, EC 4.6.1.1). Catalysed by adenylate cyclase: KEM63_11080; adenylate cyclase, class 1: KEM63_00670.
- Guanine <=> GMP. GMP + Diphosphate <=> Guanine + 5-Phospho-alpha-D-ribose 1-diphosphate (R01229, EC 2.4.2.8). Catalysed by hypoxanthine phosphoribosyltransferase: KEM63_14025.
- Xanthine <=> Xanthosine 5'-phosphate. Xanthosine 5'-phosphate + Diphosphate <=> Xanthine + 5-Phospho-alpha-D-ribose 1-diphosphate (R02142, EC 2.4.2.8). Catalysed by hypoxanthine phosphoribosyltransferase: KEM63_14025.
- Xanthosine 5'-phosphate <=> Xanthosine. Xanthosine 5'-phosphate + H2O <=> Xanthosine + Orthophosphate (R02719, EC 3.1.3.5). Catalysed by 5'-nucleotidase: KEM63_09420; 5'/3'-nucleotidase: surE.
- Xanthosine <=> Xanthine. Xanthosine + Orthophosphate <=> Xanthine + alpha-D-Ribose 1-phosphate (R02297, EC 2.4.2.1). Catalysed by purine/pyrimidine-nucleoside phosphorylase: KEM63_06025.
- dGTP <=> dGMP. dGTP + H2O <=> dGMP + Diphosphate (R01855, EC 3.6.1.-). Catalysed by XTP/dITP diphosphohydrolase: rdgB (KEM63_16045).
- dGTP <=> Deoxyguanosine. dGTP + H2O <=> Deoxyguanosine + Triphosphate (R01856, EC 3.1.5.1). Catalysed by dGTPase: KEM63_06250.
- Deoxyguanosine <=> dGMP. dGMP + H2O <=> Deoxyguanosine + Orthophosphate (R01968, EC 3.1.3.5). Catalysed by 5'-nucleotidase: KEM63_09420; 5'/3'-nucleotidase: surE.
- Dihydrofolate <=> Folate. Dihydrofolate + NAD+ <=> Folate + NADH + H+ (R02235, EC 1.5.1.3). Catalysed by dihydrofolate reductase: KEM63_02520.
- Folate <=> Tetrahydrofolate. Tetrahydrofolate + 2 NAD+ <=> Folate + 2 NADH + 2 H+ (R00937, EC 1.5.1.3). Catalysed by dihydrofolate reductase: KEM63_02520.
- Tetrahydrofolate <=> 10-Formyltetrahydrofolate. 10-Formyltetrahydrofolate + H2O <=> Formate + Tetrahydrofolate (R00944, EC 3.5.1.10). Catalysed by formyltetrahydrofolate deformylase: purU (KEM63_04965).
- Folinic acid <=> 5,10-Methenyltetrahydrofolate. ATP + Folinic acid + H+ <=> ADP + Orthophosphate + 5,10-Methenyltetrahydrofolate (R02301, EC 6.3.3.2). Catalysed by 5-formyltetrahydrofolate cyclo-ligase: KEM63_02325.
- Tetrahydrofolate <=> 10-Formyltetrahydrofolate. L-Methionyl-tRNA + 10-Formyltetrahydrofolate <=> Tetrahydrofolate + N-Formylmethionyl-tRNA (R03940, EC 2.1.2.9). Catalysed by methionyl-tRNA formyltransferase: fmt (KEM63_00075).
- Tetrahydrofolate <=> 5,10-Methenyltetrahydrofolate. 5'-Phosphoribosylglycinamide + 5,10-Methenyltetrahydrofolate + H2O <=> 5'-Phosphoribosyl-N-formylglycinamide + Tetrahydrofolate (R04326, EC 2.1.2.2). Catalysed by phosphoribosylglycinamide formyltransferase 1: purN.
- Folate <=> Tetrahydrofolate. Tetrahydrofolate + 2 NADP+ <=> Folate + 2 NADPH + 2 H+ (R00940, EC 1.5.1.3). Catalysed by dihydrofolate reductase: KEM63_02520.
- Dihydrofolate <=> Folate. Dihydrofolate + NADP+ <=> Folate + NADPH + H+ (R02236, EC 1.5.1.3). Catalysed by dihydrofolate reductase: KEM63_02520.
- Thiosulfate <=> Sulfite. Thiosulfate + Cyanide ion <=> Sulfite + Thiocyanate (R01931, EC 2.8.1.1). Catalysed by thiosulfate/3-mercaptopyruvate sulfurtransferase: KEM63_03850; thiosulfate sulfurtransferase: glpE (KEM63_01910).
- P1,P4-Bis(5'-adenosyl)tetraphosphate <=> ADP. P1,P4-Bis(5'-adenosyl)tetraphosphate + H2O <=> 2 ADP (R00125, EC 3.6.1.41). Catalysed by bis(5'-nucleosyl)-tetraphosphatase (symmetrical): KEM63_01915.
- AMP <=> Adenine. AMP + H2O <=> Adenine + D-Ribose 5-phosphate (R00182, EC 3.2.2.4). Catalysed by AMP nucleosidase: amn (KEM63_02545); pyrimidine/purine-5'-nucleotide nucleosidase: KEM63_10545.
- Adenosine <=> Adenine. Adenosine + Orthophosphate <=> Adenine + alpha-D-Ribose 1-phosphate (R01561, EC 2.4.2.1). Catalysed by purine-nucleoside/S-methyl-5'-thioadenosine phosphorylase / adenosine deaminase: pgeF; purine/pyrimidine-nucleoside phosphorylase: KEM63_06025.
- AMP <=> Adenine. AMP + Diphosphate <=> Adenine + 5-Phospho-alpha-D-ribose 1-diphosphate (R00190, EC 2.4.2.7). Catalysed by adenine phosphoribosyltransferase: KEM63_10760.
- ATP <=> AMP. ATP + H2O <=> AMP + Diphosphate (R00087, EC 3.6.1.9). Catalysed by nucleoside triphosphate diphosphatase: mazG.
- ATP <=> 3',5'-Cyclic AMP. ATP <=> 3',5'-Cyclic AMP + Diphosphate (R00089, EC 4.6.1.1). Catalysed by adenylate cyclase: KEM63_11080; adenylate cyclase, class 1: KEM63_00670.
- 3',5'-Cyclic AMP <=> AMP. 3',5'-Cyclic AMP + H2O <=> AMP (R00191, EC 3.1.4.53). Catalysed by 3',5'-cyclic-AMP phosphodiesterase: cpdA (KEM63_03785).
- dATP <=> dADP. dATP + Pyruvate <=> dADP + Phosphoenolpyruvate (R01138, EC 2.7.1.40). Catalysed by pyruvate kinase: pyk.
- dADP <=> dAMP. ATP + dAMP <=> ADP + dADP (R01547, EC 2.7.4.3). Catalysed by adenylate kinase: adk.
- dAMP <=> Deoxyadenosine. dAMP + H2O <=> Deoxyadenosine + Orthophosphate (R02088, EC 3.1.3.5). Catalysed by 5'-nucleotidase: KEM63_09420; 5'/3'-nucleotidase: surE.
- Cob(I)yrinate a,c diamide <=> Adenosyl cobyrinate a,c diamide. Cob(I)yrinate a,c diamide + ATP <=> Adenosyl cobyrinate a,c diamide + Triphosphate (R05220, EC 2.5.1.17). Catalysed by cob(I)alamin adenosyltransferase: KEM63_12570; cob(I)alamin adenosyltransferase: cobO.
- 1-(5'-Phosphoribosyl)-5-amino-4-imidazolecarboxamide <=> 5-Amino-4-imidazolecarboxyamide. 1-(5'-Phosphoribosyl)-5-amino-4-imidazolecarboxamide + Diphosphate <=> 5-Amino-4-imidazolecarboxyamide + 5-Phospho-alpha-D-ribose 1-diphosphate (R04378, EC 2.4.2.7). Catalysed by adenine phosphoribosyltransferase: KEM63_10760.
- IMP <=> Hypoxanthine. IMP + Diphosphate <=> Hypoxanthine + 5-Phospho-alpha-D-ribose 1-diphosphate (R01132, EC 2.4.2.8). Catalysed by hypoxanthine phosphoribosyltransferase: KEM63_14025.
- Dimethylallyl diphosphate <=> tRNA containing 6-isopentenyladenosine. Dimethylallyl diphosphate + tRNA adenine <=> Diphosphate + tRNA containing 6-isopentenyladenosine (R01122, EC 2.5.1.75). Catalysed by tRNA dimethylallyltransferase: miaA (KEM63_03905).
- 3-Methyl-2-oxobutanoic acid <=> L-Valine. L-Valine + Pyruvate <=> 3-Methyl-2-oxobutanoic acid + L-Alanine (R01215, EC 2.6.1.66). Catalysed by alanine-synthesizing transaminase: KEM63_10010.
- 3-Methyl-2-oxobutanoic acid <=> L-Valine. L-Valine + H2O + NAD+ <=> 3-Methyl-2-oxobutanoic acid + Ammonia + NADH + H+ (R01434, EC 1.4.1.9). Catalysed by leucine dehydrogenase: KEM63_02730.
- (S)-3-Methyl-2-oxopentanoic acid <=> L-Isoleucine. L-Isoleucine + NAD+ + H2O <=> (S)-3-Methyl-2-oxopentanoic acid + Ammonia + NADH + H+ (R02196, EC 1.4.1.9). Catalysed by leucine dehydrogenase: KEM63_02730.
- D-Fructose 1-phosphate <=> Glycerone phosphate. D-Fructose 1-phosphate <=> Glycerone phosphate + D-Glyceraldehyde (R02568, EC 4.1.2.13). Catalysed by fructose-bisphosphate aldolase, class II: fba.
- beta-D-Glucose <=> beta-D-Glucose 6-phosphate. Polyphosphate + beta-D-Glucose <=> Polyphosphate + beta-D-Glucose 6-phosphate (R02187, EC 2.7.1.63). Catalysed by polyphosphate glucokinase: KEM63_11235.
- CTP <=> CMP. CTP + H2O <=> CMP + Diphosphate (R00515, EC 3.6.1.9, 3.6.1.-). Catalysed by nucleoside triphosphate diphosphatase: mazG; nucleoside triphosphate pyrophosphatase: maf (KEM63_13965).
- CMP <=> Cytosine. CMP + H2O <=> Cytosine + D-Ribose 5-phosphate (R00510, EC 3.2.2.10). Catalysed by pyrimidine/purine-5'-nucleotide nucleosidase: KEM63_10545.
- CMP <=> Cytidine. CMP + H2O <=> Cytidine + Orthophosphate (R00511, EC 3.1.3.5). Catalysed by 5'-nucleotidase: KEM63_09420; 5'/3'-nucleotidase: surE.
- Uracil <=> Cytosine. Cytosine + H2O <=> Uracil + Ammonia (R00974, EC 3.5.4.1). Catalysed by cytosine/creatinine deaminase: KEM63_07715.
- Cytidine <=> Cytosine. Cytidine + Orthophosphate <=> Cytosine + alpha-D-Ribose 1-phosphate (R02296, EC 2.4.2.2). Catalysed by purine/pyrimidine-nucleoside phosphorylase: KEM63_06025.
- CDP <=> CMP. ATP + CMP <=> ADP + CDP (R00512, EC 2.7.4.25). Catalysed by CMP/dCMP kinase: cmk (KEM63_10930).
- dCTP <=> dUTP. dCTP + H2O <=> dUTP + Ammonia (R02325, EC 3.5.4.13). Catalysed by dCTP deaminase: KEM63_10670.
- dUDP <=> dUMP. ATP + dUMP <=> ADP + dUDP (R02098, EC 2.7.4.9). Catalysed by dTMP kinase: KEM63_08865.
- Glutaconyl-1-CoA <=> Crotonoyl-CoA. Glutaconyl-1-CoA <=> Crotonoyl-CoA + CO2 (R03028, EC 1.3.8.6, 7.2.4.5). Catalysed by carboxybiotin decarboxylase: KEM63_11580.
- L-Serine <=> D-Serine (R00589, EC 5.1.1.10). Catalysed by amino-acid racemase: KEM63_13530.
- D-Serine <=> Pyruvate. D-Serine <=> Pyruvate + Ammonia (R00221, EC 4.3.1.18). Catalysed by D-serine dehydratase: KEM63_09735.
- L-Serine <=> 5,10-Methylenetetrahydromethanopterin. L-Serine + 5,6,7,8-Tetrahydromethanopterin <=> 5,10-Methylenetetrahydromethanopterin + Glycine + H2O (R09099, EC 2.1.2.1). Catalysed by glycine hydroxymethyltransferase: KEM63_03580.
- N-Acetyl-D-glucosamine <=> N-Acetyl-alpha-D-glucosamine 1-phosphate. N-Acetyl-D-glucosamine + ATP <=> N-Acetyl-alpha-D-glucosamine 1-phosphate + ADP (R08968, EC 2.7.1.162, 2.7.1.-). Catalysed by N-acetylmuramate 1-kinase: KEM63_01945.
- Chitobiose <=> N-Acetyl-D-glucosamine. Chitobiose + H2O <=> 2 N-Acetyl-D-glucosamine (R00022, EC 3.2.1.52). Catalysed by beta-N-acetylhexosaminidase: nagZ (KEM63_09080).
- Uroporphyrinogen I <=> Coproporphyrinogen I. Uroporphyrinogen I <=> Coproporphyrinogen I + 4 CO2 (R04972, EC 4.1.1.37). Catalysed by uroporphyrinogen decarboxylase: hemE.
- Heme <=> Heme O. Heme + H2O + trans,trans-Farnesyl diphosphate <=> Heme O + Diphosphate (R07411, EC 2.5.1.141). Catalysed by heme o synthase: KEM63_00420.
- Heme O <=> Heme A. Heme O + H2O + 2 Acceptor <=> Heme A + 2 Reduced acceptor (R07412, EC 1.17.99.9). Catalysed by heme a synthase: KEM63_00425.
- Hydroxyproline <=> L-1-Pyrroline-3-hydroxy-5-carboxylate. Hydroxyproline + NAD+ <=> L-1-Pyrroline-3-hydroxy-5-carboxylate + NADH + H+ (R03291, EC 1.5.1.2). Catalysed by pyrroline-5-carboxylate reductase: KEM63_16010.
- Hydroxyproline <=> L-1-Pyrroline-3-hydroxy-5-carboxylate. Hydroxyproline + NADP+ <=> L-1-Pyrroline-3-hydroxy-5-carboxylate + NADPH + H+ (R03293, EC 1.5.1.2). Catalysed by pyrroline-5-carboxylate reductase: KEM63_16010.
- alpha-D-Ribose 1-phosphate <=> D-Ribose 5-phosphate (R01057, EC 5.4.2.2). Catalysed by phosphomannomutase / phosphoglucomutase: KEM63_16340.
- UMP <=> UTP. UTP + H2O <=> UMP + Diphosphate (R00662, EC 3.6.1.9, 3.6.1.-). Catalysed by nucleoside triphosphate diphosphatase: mazG; nucleoside triphosphate pyrophosphatase: maf.
- UMP <=> Uridine. UMP + H2O <=> Uridine + Orthophosphate (R00963, EC 3.1.3.5). Catalysed by 5'-nucleotidase: KEM63_09420; 5'/3'-nucleotidase: surE.
- UMP <=> Uracil. UMP + Diphosphate <=> Uracil + 5-Phospho-alpha-D-ribose 1-diphosphate (R00966, EC 2.4.2.9). Catalysed by uracil phosphoribosyltransferase: upp (KEM63_14030); pyrimidine operon attenuation protein / uracil phosphoribosyltransferase: pyrR (KEM63_15960).
- UMP <=> Uracil. UMP + H2O <=> Uracil + D-Ribose 5-phosphate (R12955, EC 3.2.2.10). Catalysed by pyrimidine/purine-5'-nucleotide nucleosidase: KEM63_10545.
- Riboflavin <=> FMN. FMN + H2O <=> Riboflavin + Orthophosphate (R00548, EC 3.1.3.102). Catalysed by FMN hydrolase / 5-amino-6-(5-phospho-D-ribitylamino)uracil phosphatase: KEM63_00630.
- Thiamin diphosphate <=> Thiamin monophosphate. Thiamin diphosphate + H2O <=> Thiamin monophosphate + Orthophosphate (R00615, EC 3.6.1.-). Catalysed by ribosome biogenesis GTPase / thiamine phosphate phosphatase: rsgA.
- Thiamin diphosphate <=> Thiamin triphosphate. Thiamin diphosphate + ADP <=> Thiamin triphosphate + AMP (R11319, EC 2.7.4.3). Catalysed by adenylate kinase: adk.
- Inositol 1-phosphate <=> myo-Inositol. Inositol 1-phosphate + H2O <=> myo-Inositol + Orthophosphate (R01185, EC 3.1.3.25). Catalysed by myo-inositol-1(or 4)-monophosphatase: KEM63_02990, KEM63_11300.
- Menaquinone <=> Menaquinol. Menaquinone + H+ + NADH <=> Menaquinol + NAD+ (R02964, EC 1.6.5.2). Catalysed by NAD(P)H dehydrogenase (quinone): wrbA (KEM63_09730), wrbA (KEM63_12055).
- 2-Polyprenyl-6-methoxyphenol <=> 2-Polyprenyl-6-methoxy-1,4-benzoquinone. 2-Polyprenyl-6-methoxyphenol + Oxygen <=> 2-Polyprenyl-6-methoxy-1,4-benzoquinone + H2O (R08773, EC 1.14.13.-). Catalysed by 2-octaprenyl-6-methoxyphenol hydroxylase: ubiH.
- 2-Polyprenyl-6-methoxy-1,4-benzoquinone <=> 2-Polyprenyl-3-methyl-6-methoxy-1,4-benzoquinone. 2-Polyprenyl-6-methoxy-1,4-benzoquinone + S-Adenosyl-L-methionine <=> 2-Polyprenyl-3-methyl-6-methoxy-1,4-benzoquinone + S-Adenosyl-L-homocysteine (R08774). Catalysed by demethylmenaquinone methyltransferase / 2-methoxy-6-polyprenyl-1,4-benzoquinol methylase: ubiE.
- 2-Polyprenyl-3-methyl-6-methoxy-1,4-benzoquinone <=> 2-Polyprenyl-3-methyl-5-hydroxy-6-methoxy-1,4-benzoquinone. 2-Polyprenyl-3-methyl-6-methoxy-1,4-benzoquinone + Reduced acceptor + Oxygen <=> 2-Polyprenyl-3-methyl-5-hydroxy-6-methoxy-1,4-benzoquinone + Acceptor + H2O (R08775, EC 1.14.13.-). Catalysed by 3-demethoxyubiquinol 3-hydroxylase: coq7.
- Links Ubiquinol and Ubiquinone. 2 Ubiquinol + Oxygen + 4 H+ <=> 2 Ubiquinone + 2 H2O + 4 H+ (R11325, EC 7.1.1.7). Catalysed by cytochrome bd ubiquinol oxidase subunit I: KEM63_01600; cytochrome bd ubiquinol oxidase subunit II: cydB (KEM63_01605).
- Carboxynorspermidine <=> Norspermidine. Carboxynorspermidine <=> Norspermidine + CO2 (R09082, EC 4.1.1.96). Catalysed by carboxynorspermidine decarboxylase: nspC (KEM63_14940).
- meso-2,6-Diaminoheptanedioate <=> UDP-N-acetylmuramoyl-L-alanyl-gamma-D-glutamyl-meso-2,6-diaminopimelate. ATP + UDP-N-acetylmuramoyl-L-alanyl-D-glutamate + meso-2,6-Diaminoheptanedioate <=> ADP + Orthophosphate + UDP-N-acetylmuramoyl-L-alanyl-gamma-D-glutamyl-meso-2,6-diaminopimelate (R02788, EC 6.3.2.13). Catalysed by UDP-N-acetylmuramoyl-L-alanyl-D-glutamate--2,6-diaminopimelate ligase: KEM63_03235.
- UDP-N-acetylmuramoyl-L-alanyl-gamma-D-glutamyl-meso-2,6-diaminopimelate <=> UDP-N-acetylmuramoyl-L-alanyl-D-glutamyl-6-carboxy-L-lysyl-D-alanyl-D-alanine. ATP + UDP-N-acetylmuramoyl-L-alanyl-gamma-D-glutamyl-meso-2,6-diaminopimelate + D-Alanyl-D-alanine <=> ADP + Orthophosphate + UDP-N-acetylmuramoyl-L-alanyl-D-glutamyl-6-carboxy-L-lysyl-D-alanyl-D-alanine (R04617, EC 6.3.2.10). Catalysed by UDP-N-acetylmuramoyl-tripeptide--D-alanyl-D-alanine ligase: KEM63_03240.
- UDP-N-acetylmuramoyl-L-alanyl-D-glutamyl-6-carboxy-L-lysyl-D-alanyl-D-alanine <=> Undecaprenyl-diphospho-N-acetylmuramoyl-L-alanyl-D-glutamyl-meso-2,6-diaminopimeloyl-D-alanyl-D-alanine. UDP-N-acetylmuramoyl-L-alanyl-D-glutamyl-6-carboxy-L-lysyl-D-alanyl-D-alanine + di-trans,poly-cis-Undecaprenyl phosphate <=> UMP + Undecaprenyl-diphospho-N-acetylmuramoyl-L-alanyl-D-glutamyl-meso-2,6-diaminopimeloyl-D-alanyl-D-alanine (R05630, EC 2.7.8.13). Catalysed by phospho-N-acetylmuramoyl-pentapeptide-transferase: mraY (KEM63_03245).
- Undecaprenyl-diphospho-N-acetylmuramoyl-L-alanyl-D-glutamyl-meso-2,6-diaminopimeloyl-D-alanyl-D-alanine <=> Undecaprenyl-diphospho-N-acetylmuramoyl-(N-acetylglucosamine)-L-alanyl-D-glutamyl-meso-2,6-diaminopimeloyl-D-alanyl-D-alanine. Undecaprenyl-diphospho-N-acetylmuramoyl-L-alanyl-D-glutamyl-meso-2,6-diaminopimeloyl-D-alanyl-D-alanine + UDP-N-acetyl-alpha-D-glucosamine <=> Undecaprenyl-diphospho-N-acetylmuramoyl-(N-acetylglucosamine)-L-alanyl-D-glutamyl-meso-2,6-diaminopimeloyl-D-alanyl-D-alanine + UDP (R05032, EC 2.4.1.227). Catalysed by UDP-N-acetylglucosamine--N-acetylmuramyl-(pentapeptide) pyrophosphoryl-undecaprenol N-acetylglucosamine transferase: murG (KEM63_03260).
- UDP-glucose <=> D-Glucose 1-phosphate. UDP-glucose + H2O <=> UMP + D-Glucose 1-phosphate (R00287, EC 3.6.1.9). Catalysed by nucleoside triphosphate diphosphatase: mazG.
- alpha,alpha'-Trehalose 6-phosphate <=> alpha,alpha-Trehalose. alpha,alpha'-Trehalose 6-phosphate + H2O <=> alpha,alpha-Trehalose + Orthophosphate (R02778, EC 3.1.3.12). Catalysed by trehalose 6-phosphate phosphatase: otsB (KEM63_02215).
- Cellulose <=> Cellodextrin. Cellulose + H2O <=> Cellulose + Cellodextrin (R11307, EC 3.2.1.4). Catalysed by endoglucanase: KEM63_06805, KEM63_10465, KEM63_14880.
- Cellodextrin <=> Cellobiose (R11308, EC 3.2.1.4). Catalysed by endoglucanase: KEM63_06805, KEM63_10465, KEM63_14880.
- D-Glucuronolactone <=> D-Glucarate. D-Glucuronolactone + NAD+ + 2 H2O <=> D-Glucarate + NADH + H+ (R02957, EC 1.2.1.3). Catalysed by aldehyde dehydrogenase (NAD+): KEM63_07855.
- O-Succinyl-L-homoserine <=> L-Homocysteine. O-Succinyl-L-homoserine + Hydrogen sulfide <=> L-Homocysteine + Succinate (R01288, EC 2.5.1.-). Catalysed by O-succinylhomoserine sulfhydrylase: KEM63_07160.
- Indole-3-acetaldehyde <=> Indole-3-acetate. Indole-3-acetaldehyde + NAD+ + H2O <=> Indole-3-acetate + NADH + H+ (R02678, EC 1.2.1.3). Catalysed by aldehyde dehydrogenase (NAD+): KEM63_07855.
- (Indol-3-yl)acetamide <=> Indole-3-acetate. (Indol-3-yl)acetamide + H2O <=> Indole-3-acetate + Ammonia (R03096, EC 3.5.1.4). Catalysed by amidase: KEM63_03520, KEM63_15585.
- 4-Hydroxybenzoyl-CoA <=> 4-Hydroxybenzoate. 4-Hydroxybenzoyl-CoA + H2O <=> 4-Hydroxybenzoate + CoA (R01301, EC 3.1.2.23). Catalysed by 4-hydroxybenzoyl-CoA thioesterase: ybgC (KEM63_11975).
- 3-Hydroxyanthranilate <=> Cinnavalininate. 2 3-Hydroxyanthranilate + 4 Oxygen <=> Cinnavalininate + 2 Superoxide + 2 Hydrogen peroxide + 2 H+ (R02670, EC 1.11.1.21, 1.11.1.6). Catalysed by catalase: KEM63_11140, KEM63_15275; catalase-peroxidase: katG.
- Nicotinate D-ribonucleotide <=> Deamino-NAD+. Deamino-NAD+ + H2O <=> AMP + Nicotinate D-ribonucleotide (R03004, EC 3.6.1.22, 3.6.1.9). Catalysed by NAD+ diphosphatase: nudC (KEM63_09235); nucleoside triphosphate diphosphatase: mazG.
- Nicotinate D-ribonucleotide <=> Nicotinate D-ribonucleoside. Nicotinate D-ribonucleotide + H2O <=> Nicotinate D-ribonucleoside + Orthophosphate (R03346, EC 3.1.3.5). Catalysed by 5'-nucleotidase: KEM63_09420; 5'/3'-nucleotidase: surE.
- NAD+ <=> NADP+. ATP + NAD+ <=> ADP + NADP+ (R00104, EC 2.7.1.23). Catalysed by NAD+ kinase: KEM63_09605.
- NAD+ <=> NADP+. NADPH + NAD+ <=> NADP+ + NADH (R00112, EC 1.6.1.1). Catalysed by NAD(P) transhydrogenase: sthA (KEM63_01365), sthA (KEM63_09005).
- NAD+ <=> Nicotinamide. NAD+ + Histone N6-acetyl-L-lysine + H2O <=> Nicotinamide + Histone-L-lysine + O-Acetyl-ADP-ribose + H+ (R10633, EC 2.3.1.286). Catalysed by NAD-dependent protein deacetylase/lipoamidase: KEM63_05190.
- NAD+ <=> Nicotinamide. NAD+ + Protein N6-acetyl-L-lysine + H2O <=> Nicotinamide + Protein lysine + O-Acetyl-ADP-ribose + H+ (R10634, EC 2.3.1.286). Catalysed by NAD-dependent protein deacetylase/lipoamidase: KEM63_05190.
- NAD+ <=> NADP+. NADPH + NAD+ + H+ <=> NADP+ + NADH + H+ (R13176, EC 7.1.1.1). Catalysed by proton-translocating NAD(P)+ transhydrogenase subunit alpha: KEM63_07840, KEM63_07845; proton-translocating NAD(P)+ transhydrogenase subunit beta: KEM63_07850.
- dGDP <=> dGTP. dGTP + Pyruvate <=> dGDP + Phosphoenolpyruvate (R01858, EC 2.7.1.40). Catalysed by pyruvate kinase: pyk.
- dGDP <=> dGMP. ATP + dGMP <=> ADP + dGDP (R02090, EC 2.7.4.8). Catalysed by guanylate kinase: gmk.
- dCDP <=> dCMP. ATP + dCMP <=> ADP + dCDP (R01665, EC 2.7.4.25). Catalysed by CMP/dCMP kinase: cmk.
- 4-Methyl-2-oxopentanoate <=> L-Leucine. L-Leucine + H2O + NAD+ <=> 4-Methyl-2-oxopentanoate + Ammonia + NADH + H+ (R01088, EC 1.4.1.9). Catalysed by leucine dehydrogenase: KEM63_02730.
- L-Alanine <=> Pyruvate. L-Alanine + NAD+ + H2O <=> Pyruvate + Ammonia + NADH + H+ (R00396, EC 1.4.1.1). Catalysed by alanine dehydrogenase: ald (KEM63_02150).
- L-Alanine <=> D-Alanine (R00401, EC 5.1.1.1). Catalysed by alanine racemase: alr (KEM63_00285).
- Formate <=> CO2. Formate + NAD+ <=> H+ + CO2 + NADH (R00519, EC 1.17.1.9). Catalysed by formate dehydrogenase major subunit: fdhF (KEM63_09700).
- 4-Guanidinobutanamide <=> 4-Guanidinobutanoate. 4-Guanidinobutanamide + H2O <=> 4-Guanidinobutanoate + Ammonia (R03180, EC 3.5.1.4). Catalysed by amidase: KEM63_03520, KEM63_15585.
- L-Arginine <=> D-Arginine (R00567, EC 5.1.1.10). Catalysed by amino-acid racemase: KEM63_13530.
- 4-Guanidinobutanal <=> 4-Guanidinobutanoate. 4-Guanidinobutanal + NAD+ + H2O <=> 4-Guanidinobutanoate + NADH + H+ (R03177, EC 1.2.1.54). Catalysed by 4-guanidinobutyraldehyde dehydrogenase / NAD-dependent aldehyde dehydrogenase: KEM63_00705.
- Indole <=> L-Tryptophan. L-Serine + Indole <=> L-Tryptophan + H2O (R00674, EC 4.2.1.20). Catalysed by tryptophan synthase alpha chain: trpA; tryptophan synthase beta chain: trpB.
- Pyridoxal phosphate <=> Pyridoxamine phosphate. Pyridoxamine phosphate + H2O + Oxygen <=> Pyridoxal phosphate + Ammonia + Hydrogen peroxide (R00277, EC 1.4.3.5). Catalysed by pyridoxamine 5'-phosphate oxidase: pdxH.
- D-Glucono-1,5-lactone <=> D-Glucose. D-Glucose + Ubiquinone <=> D-Glucono-1,5-lactone + Ubiquinol (R06620, EC 1.1.5.2). Catalysed by quinoprotein glucose dehydrogenase: KEM63_08250.
- O-Phospho-L-serine <=> L-Cysteine. O-Phospho-L-serine + Hydrogen sulfide <=> L-Cysteine + Orthophosphate (R07274, EC 2.5.1.47). Catalysed by cysteine synthase: cysK.
- Thymine <=> Thymidine. Thymidine + Orthophosphate <=> Thymine + 2-Deoxy-D-ribose 1-phosphate (R01570, EC 2.4.2.2). Catalysed by purine/pyrimidine-nucleoside phosphorylase: KEM63_06025.
- dTTP <=> dTMP. dTTP + H2O <=> dTMP + Diphosphate (R11323, EC 3.6.1.9, 3.6.1.-). Catalysed by nucleoside triphosphate diphosphatase: mazG; nucleoside triphosphate pyrophosphatase: maf.
- dTMP <=> Thymine. dTMP + H2O <=> Thymine + 2-Deoxy-D-ribose 1-phosphate (R12956, EC 3.2.2.10). Catalysed by pyrimidine/purine-5'-nucleotide nucleosidase: KEM63_10545.
- Thymidine <=> dTMP. dTMP + H2O <=> Thymidine + Orthophosphate (R01569, EC 3.1.3.5). Catalysed by 5'-nucleotidase: KEM63_09420; 5'/3'-nucleotidase: surE.
- 7,8-Diaminononanoate <=> 8-Amino-7-(carboxyamino)nonanoate. 7,8-Diaminononanoate + CO2 <=> 8-Amino-7-(carboxyamino)nonanoate (R12933, EC 6.3.3.3). Catalysed by dethiobiotin synthetase: bioD.
- 3-Hydroxypimeloyl-CoA <=> 3-Oxopimeloyl-CoA. 3-Hydroxypimeloyl-CoA + NAD+ <=> 3-Oxopimeloyl-CoA + NADH + H+ (R05305, EC 1.1.1.35). Catalysed by 3-hydroxyacyl-CoA dehydrogenase / enoyl-CoA hydratase / 3-hydroxybutyryl-CoA epimerase / enoyl-CoA isomerase: fadB; 3-hydroxyacyl-CoA dehydrogenase: KEM63_16240.
- 3-Oxopimeloyl-CoA <=> Glutaryl-CoA. 3-Oxopimeloyl-CoA + CoA <=> Glutaryl-CoA + Acetyl-CoA (R05586, EC 2.3.1.16). Catalysed by acetyl-CoA acyltransferase: fadA.
- Biotin <=> Biotinyl-5'-AMP. ATP + Biotin <=> Diphosphate + Biotinyl-5'-AMP (R01074, EC 6.3.4.15). Catalysed by BirA family transcriptional regulator, biotin operon repressor / biotin---[acetyl-CoA-carboxylase] ligase: KEM63_15515.
- Biotinyl-5'-AMP <=> Holo-[carboxylase]. Biotinyl-5'-AMP + Apo-[carboxylase] <=> AMP + Holo-[carboxylase] (R05145, EC 6.3.4.15). Catalysed by BirA family transcriptional regulator, biotin operon repressor / biotin---[acetyl-CoA-carboxylase] ligase: KEM63_15515.
- Urea <=> Urea-1-carboxylate. ATP + Urea + HCO3- <=> ADP + Orthophosphate + Urea-1-carboxylate (R00774, EC 6.3.4.6). Catalysed by urea/guanidine carboxylase: uca (KEM63_03185).

The pathway described above: Metabolic pathways - Pseudomonas nanhaiensis
KEGG pathway pnn01100
